Organism: Bos taurus
Category: Metabolic
Propagated by homology from PW033866

Summary
A triglyceride (TG, triacylglycerol, TAG, or triacylglyceride) is an ester derived from glycerol and three fatty acids. Triglycerides are the main constituents of body fat in humans and other animals, as well as vegetable fat. They are also present in the blood to enable the bidirectional transference of adipose fat and blood glucose from the liver, and are a major component of human skin oils. (Wikipedia) De novo biosynthesis of triglycerides is also known as the phosphatidic acid pathway, and it is mainly associated with the liver and adipose tissue. All membrane-localized enzymes are coloured dark green in the image. First, dihydroxyacetone phosphate (or glycerone phosphate) from glycolysis is used by the cytosolic enzyme glycerol-3-phosphate dehydrogenase [NAD(+)] to synthesize sn-glycerol 3-phosphate. Second, the mitochondrial outer membrane enzyme glycerol-3-phosphate acyltransferase esterifies an acyl-group to the sn-1 position of sn-glycerol 3-phosphate to form 1-acyl-sn-glycerol 3-phosphate (lysophosphatidic acid or LPA). The next three steps are localized to the endoplasmic reticulum membrane. The enzyme 1-acyl-sn-glycerol-3-phosphate acyltransferase converts LPA into phosphatidic acid (1,2-diacyl-sn-glycerol 3-phosphate) by esterifying an acyl-group to the sn-2 position of the glycerol backbone. Next, magnesium-dependent phosphatidate phosphatase catalyzes the conversion of phosphatidic acid into diacylglycerol. Last, the enzyme diacylglycerol O-acyltransferase synthesizes triacylglycerol from diacylglycerol and a fatty acyl-CoA.

Proteins
Glycerol-3-phosphate dehydrogenase [NAD(+)], cytoplasmic (GPD1, Q5EA88)

Metabolites
cis-Vaccenoyl-CoA; Coenzyme A; DG(18:0/20:2(11Z,14Z)/0:0); Dihydroxyacetone phosphate; Eicosadienoyl-CoA; Glycerol 3-phosphate; Hydrogen Ion; LysoPA(18:0/0:0); NAD; NADH; PA(18:0/20:2(11Z,14Z)); Phosphate; Stearoyl-CoA; TG(18:0/20:2(11Z,14Z)/18:1(11Z)); Water

Reactions among these elements
1. Dihydroxyacetone phosphate + NADH => Glycerol 3-phosphate + NAD; enzyme: Glycerol-3-phosphate dehydrogenase [NAD(+)], cytoplasmic (GPD1)
2. Stearoyl-CoA + Glycerol 3-phosphate => Coenzyme A + LysoPA(18:0/0:0); enzyme: Glycerol-3-phosphate acyltransferase (GNPAT), glycerol-3-phosphate acyltransferase
3. LysoPA(18:0/0:0) + Eicosadienoyl-CoA => Coenzyme A + PA(18:0/20:2(11Z,14Z)); enzyme: 1-Acyl-sn-glycerol-3-phosphate acyltransferase (AGPAT1)
4. PA(18:0/20:2(11Z,14Z)) + Water => DG(18:0/20:2(11Z,14Z)/0:0) + Phosphate; enzyme: Phosphatidate phosphatase
5. DG(18:0/20:2(11Z,14Z)/0:0) + cis-Vaccenoyl-CoA => TG(18:0/20:2(11Z,14Z)/18:1(11Z)) + Coenzyme A; enzyme: Diacylglycerol O-acyltransferase

Pathway: De Novo Triacylglycerol Biosynthesis TG(18:0/20:2(11Z,14Z)/18:1(11Z)) (PW161038)